B22L (wtscott31/megasphaera-mjr8396c-gem): L-lysine biosynthesis VI
Organism: an organism or community that the file does not name
7 reactions and 4 genes.

1. ATP:L-aspartate 4-phosphotransferase (rxn00337_c0), EC 2.7.2.4
   ATP + L-Aspartate ⇌ ADP + 4-Phospho-L-aspartate  (cytosol)

2. L-Aspartate-4-semialdehyde:NADP+ oxidoreductase (phosphorylating) (rxn01643_c0), EC 1.2.1.11
   Phosphate + NADP + L-Aspartate4-semialdehyde ⇌ H+ + NADPH + 4-Phospho-L-aspartate  (cytosol)
   Genes: NZ_CP007443_1_152

3. L-Aspartate-4-semialdehyde hydro-lyase (adding pyruvate and cyclizing) (rxn01644_c0), EC 4.3.3.7
   Pyruvate + L-Aspartate4-semialdehyde → H2O + H+ + (2S,4S)-4-Hydroxy-2,3,4,5-tetrahydrodipicolinate  (cytosol)
   Genes: NZ_CP007443_1_1441

4. 2,3,4,5-Tetrahydrodipicolinate:NAD+ oxidoreductase (rxn02928_c0), EC 1.17.1.8
   H+ + NADH + (2S,4S)-4-Hydroxy-2,3,4,5-tetrahydrodipicolinate → H2O + NAD + tetrahydrodipicolinate  (cytosol)
   Genes: NZ_CP007443_1_1435

5. 2,3,4,5-Tetrahydrodipicolinate:NADP+ oxidoreductase (rxn02929_c0), EC 1.17.1.8
   H+ + NADPH + (2S,4S)-4-Hydroxy-2,3,4,5-tetrahydrodipicolinate → H2O + NADP + tetrahydrodipicolinate  (cytosol)
   Genes: NZ_CP007443_1_1435

6. LL-2,6-Diaminoheptanedioate 2-epimerase (rxn01974_c0), EC 5.1.1.7
   LL-2,6-Diaminopimelate ⇌ meso-2,6-Diaminopimelate  (cytosol)

7. meso-2,6-diaminoheptanedioate carboxy-lyase (L-lysine-forming) (rxn00313_c0), EC 4.1.1.20
   H+ + meso-2,6-Diaminopimelate → CO2 + L-Lysine  (cytosol)
   Genes: NZ_CP007443_1_1627

Genes: NZ_CP007443_1_1627, NZ_CP007443_1_152, NZ_CP007443_1_1441, NZ_CP007443_1_1435